One subsystem of AGORA2 Salmonella enterica subsp enterica serovar Newport str CVM N1543, a genome-scale metabolic model of Salmonella enterica subsp enterica serovar Newport str CVM N1543, version 2.01: 229 reactions and 115 genes.

- ATP + H2O → ADP + H+ + phosphate in the cytosol. Demand for ATP, Cytosolic, no gene assigned. MetaNetX MNXR892.
- → DNA replication in the cytosol. DNA replication, encoded by unknown genes and SEEN543_RS19700 and (SEEN543_RS00850 or WP_001281271.1) and unknown gene and SEEN543_RS16610 and SEEN543_RS15770 and SEEN543_RS11395 and SEEN543_RS04865 and unknown gene and SEEN543_RS14420 and unknown gene and (SEEN543_RS08275 or WP_000918864.1 or WP_000783706.1 or WP_000016230.1 or SEEN543_RS00415 or SEEN543_RS02960) and (WP_000072047.1 or SEEN543_RS04875) and SEEN543_RS08440 and SEEN543_RS04320 and SEEN543_RS01665 and SEEN543_RS03380 and SEEN543_RS22440 and unknown genes and (SEEN543_RS04860 or WP_000059093.1) and SEEN543_RS08475.
- → Protein biosynthesis in the cytosol. Protein biosynthesis, encoded by unknown gene and SEEN543_RS12145 and SEEN543_RS03100 and SEEN543_RS01600 and SEEN543_RS20420 and SEEN543_RS12155 and SEEN543_RS13380 and SEEN543_RS03085 and SEEN543_RS10435 and SEEN543_RS07015 and SEEN543_RS24890 and SEEN543_RS05435 and SEEN543_RS18275 and SEEN543_RS23505 and SEEN543_RS13395 and SEEN543_RS06985 and (WP_001285165.1 or SEEN543_RS07090) and SEEN543_RS10925 and SEEN543_RS06870 and unknown gene and SEEN543_RS23550 and SEEN543_RS06925 and (SEEN543_RS14445 or WP_000210038.1) and SEEN543_RS07625 and SEEN543_RS10910 and SEEN543_RS06935 and SEEN543_RS07010 and SEEN543_RS07000 and SEEN543_RS05440 and SEEN543_RS07415 and SEEN543_RS06875 and SEEN543_RS19650 and SEEN543_RS16620 and SEEN543_RS09245 and SEEN543_RS21020 and SEEN543_RS07035 and SEEN543_RS02170 and SEEN543_RS20430 and SEEN543_RS06930 and SEEN543_RS06975 and (SEEN543_RS06700 or SEEN543_RS12685) and SEEN543_RS07005 and SEEN543_RS14335 and SEEN543_RS20450 and SEEN543_RS05835 and SEEN543_RS07020 and unknown gene and (SEEN543_RS15695 or SEEN543_RS07030) and SEEN543_RS12160 and SEEN543_RS06970 and SEEN543_RS16045 and SEEN543_RS06940 and unknown gene and SEEN543_RS20435 and SEEN543_RS12490 and SEEN543_RS06965 and SEEN543_RS06990 and SEEN543_RS07735 and SEEN543_RS20445 and SEEN543_RS06945 and SEEN543_RS08280 and (SEEN543_RS15690 or SEEN543_RS03375) and SEEN543_RS06995 and SEEN543_RS06955 and SEEN543_RS06920 and SEEN543_RS04855 and SEEN543_RS05830 and SEEN543_RS06980 and SEEN543_RS07055 and SEEN543_RS07630 and SEEN543_RS06950 and SEEN543_RS06960 and SEEN543_RS07045 and SEEN543_RS03090 and SEEN543_RS07410 and SEEN543_RS07040 and SEEN543_RS18090.
- → RNA transcription in the cytosol. RNA transcription, encoded by SEEN543_RS10920 and SEEN543_RS03075 and unknown gene and SEEN543_RS03080 and unknown gene and SEEN543_RS08315 and (WP_001031038.1 or SEEN543_RS07715) and SEEN543_RS01405 and (SEEN543_RS04850 or WP_000239725.1) and SEEN543_RS07050 and (SEEN543_RS08270 or WP_001120159.1) and unknown gene and SEEN543_RS02485.
Boundary reactions, cytosol, leaves the system: 4-Hydroxy-benzyl alcohol; 5-deoxyribose; 5-Methylthio-D-ribose; S-Adenosyl-4-methylthio-2-oxobutanoate; Hydroquinone; Sodium; Biotin; 5-Deoxyadenosine; [ThiS protein].
Boundary reactions, cytosol, both ways: 4,5-dihydroxy-2,3-pentanedione; Produced biomass; Peptidoglycan polymer (n-1 subunits); 5,6-Dimethylbenzimidazole; Sulfur; Thiocarboxy-[ThiS protein].
Boundary reactions, extracellular space, both ways: (S)-propane-1,2-diol; 1,5-Diaminopentane; 2-Dehydro-3-deoxy-D-gluconate; 2-Demethylmenaquinone 8; (3,4-dihydroxyphenyl)acetate; L-dopa; 3-Hydroxyphenylacetate; 4-Aminobutanoate; (4-hydroxyphenyl)acetaldehyde; 5-Aminosalicylic Acid (Mesalamine); 5-Fluorouracil; 7-Aminoclonazepam; chenodeoxycholate; Acetate; N-Acetyl-5-Aminosalicylic Acid; Acetaldehyde; N-acetyl-D-glucosamine; N-Acetylisoniazid; N-acetylneuraminate; Adenine; Adenosine; Adenosylcobalamin; 2-Oxoglutarate; D-alanine; L-alanine; L-alanyl-L-aspartate; L-alanyl-L-glutamine; L-alanyl-L-glutamate; L-alanylglycine; L-alanyl-L-histidine; L-alanyl-L-leucine; L-alanyl-L-threonine; Allantoin; 7-Amino Nitrozepam; D-Arabinose; L-arabinose; Arabinotriose; Arbutin; L-arginine; L-aspartate; (R)-3-hydroxybutyrate; benzoate; Benzamide; calcium(2+); Cob(I)alamin; Cob(II)alamin; Cadmium; L-cysteinylglycine; Chloramphenicol; Cholate; Citrate; Chloride; Carbon dioxide; Co2+; L-Carnitine; cytosine; crotonobetaine; Cu2+; L-cysteine; Cytidine; Clonazepam; 2-deoxyadenosine; deoxycholic acid; Deoxycytidine; Gemcitabine; 2,2-Difluorodeoxyuridine; glycochenodeoxycholate; Deoxyguanosine; 5,6-Dihydro-5-fluorouracil; Deoxyinosine; Dimethyl sulfide; Dimethyl sulfoxide; Dopamine; 2-deoxy-D-ribose; Deoxyuridine; Ethanolamine; Ethanol; 5-Fluorocytosine; Fe2+; Fe3+; Ferrichrome; Formate; D-Fructose; L-Fucose 1-phosphate; L-fucose; Fumarate; D-Glucose 6-phosphate; D-Galactose; D-Galactarate; D-Galactonate; galactitol; D-Galacturonate; D-Glucosamine; gamma-butyrobetaine; glycolaldehyde; glycocholate; D-glucose; D-gluconate; D-glucarate(2-); D-glucuronate; L-glutamine; L-glutamate; Glycine; Glycyl-L-asparagine; Glycyl-L-aspartate; glycine betaine; Glycerol; Glycerol 3-phosphate; Gly-Cys; Glycyl-L-glutamine; Glycyl-L-glutamate; Glycylleucine; Glycyl-L-methionine; Glycylphenylalanine; Glycylproline; Glycyl-L-tyrosine; Guanosine; proton; Water; Hydrogen sulfide; Hexadecanoate (n-C16:0); Hg2+; L-histidine; Hypoxanthine; L-Idonate; L-isoleucine; Inosine; Isoniazid; potassium; D-lactate; L-lactate; L-leucine; L-lysine; L-malate; Maltose; Maltohexaose; maltotriose; D-Mannose; D-Mannose 6-phosphate; mannotriose (beta-1,4); Melibiose; methanol; D-Methionine; L-methionine; L-methionyl-L-alanine; L-methionine-R-sulfoxide; L-Methionine Sulfoxide; magnesium; Mn2+; D-Mannitol.
Boundary reactions, extracellular space, both ways: Menaquinone 8; Sodium; Nitrosochloramphenicol; Ammonium; nickel; NMN; Nitrite; Nitrate; Nitrazepam, Benzalin, Neozepam; O2; Oxaloacetate; octadecanoate (n-C18:0); Ornithine; Lead; p-Cresol; L-phenylalanine; Protoheme; hydrogenphosphate; Pimelate; (R)-Pantothenate; Propionate; Diphosphate; Phenylpropanoate; L-proline; Putrescine; Pyruvate; D-ribose; L-Rhamnose; Salicin; D-glucitol; selenate; selenite; D-serine; L-serine; Siroheme; sulfate; Spermidine; Succinate; Sucrose; Taurine; taurocholate; taurochenodeoxycholate; Taurodeoxycholic acid; Thiamin; L-threonine; Thymidine; trimethylamine; Trimethylamine N-oxide; Trehalose; L-tryptophan; thiosulfate(2-); tetradecanoate (n-C14:0); L-tyrosine; uracil; Uridine; L-valine; Xanthine; xanthosine; aldehydo-D-xylose; Zinc.

Genes: SEEN543_RS19700, SEEN543_RS00850, WP_001281271.1, SEEN543_RS16610, SEEN543_RS15770, SEEN543_RS11395, SEEN543_RS04865, SEEN543_RS14420, SEEN543_RS08275, WP_000918864.1, WP_000783706.1, WP_000016230.1, SEEN543_RS00415, SEEN543_RS02960, WP_000072047.1, SEEN543_RS04875, SEEN543_RS08440, SEEN543_RS04320, SEEN543_RS01665, SEEN543_RS03380, SEEN543_RS22440, SEEN543_RS04860, WP_000059093.1, SEEN543_RS08475, SEEN543_RS12145, SEEN543_RS03100, SEEN543_RS01600, SEEN543_RS20420, SEEN543_RS12155, SEEN543_RS13380, SEEN543_RS03085, SEEN543_RS10435, SEEN543_RS07015, SEEN543_RS24890, SEEN543_RS05435, SEEN543_RS18275, SEEN543_RS23505, SEEN543_RS13395, SEEN543_RS06985, WP_001285165.1, SEEN543_RS07090, SEEN543_RS10925, SEEN543_RS06870, SEEN543_RS23550, SEEN543_RS06925, SEEN543_RS14445, WP_000210038.1, SEEN543_RS07625, SEEN543_RS10910, SEEN543_RS06935, SEEN543_RS07010, SEEN543_RS07000, SEEN543_RS05440, SEEN543_RS07415, SEEN543_RS06875, SEEN543_RS19650, SEEN543_RS16620, SEEN543_RS09245, SEEN543_RS21020, SEEN543_RS07035, SEEN543_RS02170, SEEN543_RS20430, SEEN543_RS06930, SEEN543_RS06975, SEEN543_RS06700, SEEN543_RS12685, SEEN543_RS07005, SEEN543_RS14335, SEEN543_RS20450, SEEN543_RS05835, SEEN543_RS07020, SEEN543_RS15695, SEEN543_RS07030, SEEN543_RS12160, SEEN543_RS06970, SEEN543_RS16045, SEEN543_RS06940, SEEN543_RS20435, SEEN543_RS12490, SEEN543_RS06965, SEEN543_RS06990, SEEN543_RS07735, SEEN543_RS20445, SEEN543_RS06945, SEEN543_RS08280, SEEN543_RS15690, SEEN543_RS03375, SEEN543_RS06995, SEEN543_RS06955, SEEN543_RS06920, SEEN543_RS04855, SEEN543_RS05830, SEEN543_RS06980, SEEN543_RS07055, SEEN543_RS07630, SEEN543_RS06950, SEEN543_RS06960, SEEN543_RS07045, SEEN543_RS03090, SEEN543_RS07410, SEEN543_RS07040, SEEN543_RS18090, SEEN543_RS10920, SEEN543_RS03075, SEEN543_RS03080, SEEN543_RS08315, WP_001031038.1, SEEN543_RS07715, SEEN543_RS01405, SEEN543_RS04850, WP_000239725.1, SEEN543_RS07050, SEEN543_RS08270, WP_001120159.1, SEEN543_RS02485

Subsystem: Exchange/demand reaction